One subsystem of Model Exported from COBRA Toolbox (emilpaulitz/PCM), a genome-scale metabolic model of an organism or community that the file does not name: 5 reactions and 14 genes.

1. Phosphoglucomutase, EC 5.4.2.2
   beta-D-glucose 6-phosphate <-> Glucose 1-phosphate  (chloroplast)
   Genes: LOC101267287 or lcl_NC_015440.3_prot_XP_004234144.1_240 or lcl_NC_015441.3_prot_XP_004237570.2_1229 or lcl_NC_015441.3_prot_XP_004237571.1_1227 or lcl_NC_015441.3_prot_XP_010319883.1_1228
   KEGG R08639

2. G1P adenylyltransferase, EC 2.7.7.27
   Adenosine 5-triphosphate + H+, proton + Glucose 1-phosphate -> Diphosphate, Pyrophosphate + ADP-Glucose  (chloroplast)
   Genes: (At1g05610 and At1g27680) or (At1g05610 and At2g21590) or (At1g05610 and At4g39210) or (At1g05610 and At5g19220) or (At1g27680 and (lcl_NC_015444.3_prot_NP_001234696.2_2029 or lcl_NC_015449.3_prot_XP_004252096.1_633)) or (At2g21590 and (lcl_NC_015444.3_prot_NP_001234696.2_2029 or lcl_NC_015449.3_prot_XP_004252096.1_633)) or (At4g39210 and (lcl_NC_015444.3_prot_NP_001234696.2_2029 or lcl_NC_015449.3_prot_XP_004252096.1_633)) or (At5g19220 and (lcl_NC_015444.3_prot_NP_001234696.2_2029 or lcl_NC_015449.3_prot_XP_004252096.1_633))
   KEGG R00948

3. starch synthase, EC 2.4.1.21
   H2O, water + ADP-Glucose -> Adenosine 5-diphosphate + H+, proton + Starch, X+1 glucose units  (chloroplast)
   Genes: LOC101252941 or LOC101259221
   KEGG R06049

4. starch synthase, EC 2.4.1.21
   ADP-Glucose + Starch, X+1 glucose units -> Adenosine 5-diphosphate + H+, proton + Starch, X+2 glucose units  (chloroplast)
   Genes: LOC101252941 or LOC101259221
   KEGG R06049

5. starch synthase, EC 2.4.1.21
   ADP-Glucose + Starch, X+2 glucose units -> Adenosine 5-diphosphate + H+, proton + Starch, X+3 glucose units  (chloroplast)
   Genes: LOC101252941 or LOC101259221
   KEGG R06049

Subsystem: starch synthesis